bin50.mdl (vicru93/Community-scale-metabolic-modelling-in-AD): Transport
Organism: an organism or community that the file does not name
53 reactions and 85 genes.
The model file names no subsystems; reactions are grouped by the subsystem or pathway that their identifiers have in BiGG, VMH, KEGG or MetaCyc, so a group may be only a fragment of its pathway.

1. Transport of dicarboxylates, extracellular, EC 2.A.56.-.-
   H+ [extracellular space] + Fumarate [extracellular space] <-> H+ [cytosol] + Fumarate [cytosol]
   Genes: bin50.fa_assembly.RAST.CDS.610_mRNA and bin50.fa_assembly.RAST.CDS.606_mRNA and bin50.fa_assembly.RAST.CDS.606 and bin50.fa_assembly.RAST.CDS.1625_mRNA and bin50.fa_assembly.RAST.CDS.1625 and bin50.fa_assembly.RAST.CDS.610

2. L-methionine R-oxide transport via ABC system
   H2O [cytosol] + ATP [cytosol] + L-methionine R-oxide [extracellular space] -> ADP [cytosol] + Phosphate [cytosol] + H+ [cytosol] + L-methionine R-oxide [cytosol]
   Genes: bin50.fa_assembly.RAST.CDS.1977 and bin50.fa_assembly.RAST.CDS.1628 and bin50.fa_assembly.RAST.CDS.1979_mRNA and bin50.fa_assembly.RAST.CDS.1979 and bin50.fa_assembly.RAST.CDS.1628_mRNA and bin50.fa_assembly.RAST.CDS.1977_mRNA

3. Lead (Pb+2) ABC transporter
   H2O [cytosol] + ATP [cytosol] + Pb [cytosol] -> ADP [cytosol] + Phosphate [cytosol] + H+ [cytosol] + Pb [extracellular space]
   Genes: bin50.fa_assembly.RAST.CDS.884 and bin50.fa_assembly.RAST.CDS.1758 and bin50.fa_assembly.RAST.CDS.960 and bin50.fa_assembly.RAST.CDS.1747

4. oligopeptide-transporting ATPase, EC 3.6.3.23
   H2O [cytosol] + ATP [cytosol] + L-alanylglycine [extracellular space] -> ADP [cytosol] + Phosphate [cytosol] + H+ [cytosol] + L-alanylglycine [cytosol]
   Genes: bin50.fa_assembly.RAST.CDS.1295_mRNA and bin50.fa_assembly.RAST.CDS.1298_mRNA and bin50.fa_assembly.RAST.CDS.1295 and bin50.fa_assembly.RAST.CDS.1298

5. Dipeptide transport via ABC system (ala-thr), EC 3.A.1.5.-
   H2O [cytosol] + ATP [cytosol] + ala-L-Thr-L [extracellular space] -> ADP [cytosol] + Phosphate [cytosol] + H+ [cytosol] + ala-L-Thr-L [cytosol]
   Genes: bin50.fa_assembly.RAST.CDS.1295_mRNA and bin50.fa_assembly.RAST.CDS.1298_mRNA and bin50.fa_assembly.RAST.CDS.1295 and bin50.fa_assembly.RAST.CDS.1298

6. Dipeptide transport via ABC system (ala-glu), EC 3.A.1.5.-
   H2O [cytosol] + ATP [cytosol] + ala-L-glu-L [extracellular space] -> ADP [cytosol] + Phosphate [cytosol] + H+ [cytosol] + ala-L-glu-L [cytosol]
   Genes: bin50.fa_assembly.RAST.CDS.1295_mRNA and bin50.fa_assembly.RAST.CDS.1298_mRNA and bin50.fa_assembly.RAST.CDS.1295 and bin50.fa_assembly.RAST.CDS.1298

7. Cadmium-translocating P-type ATPase, EC 3.6.3.3, 3.6.3.46
   H2O [cytosol] + ATP [cytosol] + Cd2+ [cytosol] -> ADP [cytosol] + Phosphate [cytosol] + H+ [cytosol] + Cd2+ [extracellular space]
   Genes: bin50.fa_assembly.RAST.CDS.884 and bin50.fa_assembly.RAST.CDS.1758 and bin50.fa_assembly.RAST.CDS.960 and bin50.fa_assembly.RAST.CDS.1747

8. Urea-ABC transport
   H2O [cytosol] + ATP [cytosol] + Urea [extracellular space] -> ADP [cytosol] + Phosphate [cytosol] + H+ [cytosol] + Urea [cytosol]
   Genes: bin50.fa_assembly.RAST.CDS.423 and bin50.fa_assembly.RAST.CDS.423_mRNA

9. Copper transport via ABC system
   H2O [cytosol] + ATP [cytosol] + Cu2+ [extracellular space] -> ADP [cytosol] + Phosphate [cytosol] + Cu2+ [cytosol] + H+ [cytosol]
   Genes: bin50.fa_assembly.RAST.CDS.884 and bin50.fa_assembly.RAST.CDS.1758 and bin50.fa_assembly.RAST.CDS.960 and bin50.fa_assembly.RAST.CDS.1747

10. chromate transport out via proton antiport, EC 2.A.51.-.-
   H+ [extracellular space] + chromate [cytosol] <-> H+ [cytosol] + chromate [extracellular space]
   Genes: bin50.fa_assembly.RAST.CDS.605 and bin50.fa_assembly.RAST.CDS.605_mRNA

11. nickel transport via ABC system, EC 3.6.3.24
   H2O [cytosol] + ATP [cytosol] + Ni2+ [extracellular space] -> ADP [cytosol] + Phosphate [cytosol] + H+ [cytosol] + Ni2+ [cytosol]
   Genes: bin50.fa_assembly.RAST.CDS.1347 and bin50.fa_assembly.RAST.CDS.1297 and bin50.fa_assembly.RAST.CDS.1297_mRNA and bin50.fa_assembly.RAST.CDS.1346 and bin50.fa_assembly.RAST.CDS.1347_mRNA and bin50.fa_assembly.RAST.CDS.1346_mRNA and bin50.fa_assembly.RAST.CDS.1296

12. hexanesulfonate transport via ABC system
   H2O [cytosol] + ATP [cytosol] + hexanesulfonate [extracellular space] -> ADP [cytosol] + Phosphate [cytosol] + H+ [cytosol] + hexanesulfonate [cytosol]
   Genes: bin50.fa_assembly.RAST.CDS.4 and bin50.fa_assembly.RAST.CDS.4_mRNA

13. transport of malonate [extraorganism-cytosol](secondary symport)
   Malonate [extracellular space] + Na+ [extracellular space] <-> Malonate [cytosol] + Na+ [cytosol]
   Genes: bin50.fa_assembly.RAST.CDS.1479_mRNA and bin50.fa_assembly.RAST.CDS.1480 and bin50.fa_assembly.RAST.CDS.1479 and bin50.fa_assembly.RAST.CDS.1480_mRNA

14. oligopeptide-transporting ATPase, EC 3.6.3.23
   H2O [cytosol] + ATP [cytosol] + Gly-Met [extracellular space] -> ADP [cytosol] + Phosphate [cytosol] + H+ [cytosol] + Gly-Met [cytosol]
   Genes: bin50.fa_assembly.RAST.CDS.1295_mRNA and bin50.fa_assembly.RAST.CDS.1298_mRNA and bin50.fa_assembly.RAST.CDS.1295 and bin50.fa_assembly.RAST.CDS.1298

15. nonpolar-amino-acid-transporting ATPase, EC 3.6.3.22
   H2O [cytosol] + ATP [cytosol] + L-Methionine [extracellular space] -> ADP [cytosol] + Phosphate [cytosol] + L-Methionine [cytosol] + H+ [cytosol]
   Genes: bin50.fa_assembly.RAST.CDS.1977 and bin50.fa_assembly.RAST.CDS.1628 and bin50.fa_assembly.RAST.CDS.1979_mRNA and bin50.fa_assembly.RAST.CDS.1979 and bin50.fa_assembly.RAST.CDS.1628_mRNA and bin50.fa_assembly.RAST.CDS.1977_mRNA and bin50.fa_assembly.RAST.CDS.1980

16. oligopeptide-transporting ATPase, EC 3.6.3.23
   H2O [cytosol] + ATP [cytosol] + ala-L-asp-L [extracellular space] -> ADP [cytosol] + Phosphate [cytosol] + H+ [cytosol] + ala-L-asp-L [cytosol]
   Genes: bin50.fa_assembly.RAST.CDS.1295_mRNA and bin50.fa_assembly.RAST.CDS.1298_mRNA and bin50.fa_assembly.RAST.CDS.1295 and bin50.fa_assembly.RAST.CDS.1298

17. Gly-Phe ABC transporters, EC 3.A.1.5.-
   H2O [cytosol] + ATP [cytosol] + Gly-Phe [extracellular space] -> ADP [cytosol] + Phosphate [cytosol] + H+ [cytosol] + Gly-Phe [cytosol]
   Genes: bin50.fa_assembly.RAST.CDS.1295_mRNA and bin50.fa_assembly.RAST.CDS.1298_mRNA and bin50.fa_assembly.RAST.CDS.1295 and bin50.fa_assembly.RAST.CDS.1298

18. Aspartate-H+ symport
   L-Aspartate [extracellular space] + H+ [extracellular space] <-> L-Aspartate [cytosol] + H+ [cytosol]
   Genes: bin50.fa_assembly.RAST.CDS.326

19. Gly-Cys ABC transporters, EC 3.A.1.5.-
   H2O [cytosol] + ATP [cytosol] + Gly-Cys [extracellular space] -> ADP [cytosol] + Phosphate [cytosol] + H+ [cytosol] + Gly-Cys [cytosol]
   Genes: bin50.fa_assembly.RAST.CDS.1344 and bin50.fa_assembly.RAST.CDS.1298_mRNA and bin50.fa_assembly.RAST.CDS.1298 and bin50.fa_assembly.RAST.CDS.1295_mRNA and bin50.fa_assembly.RAST.CDS.1295 and bin50.fa_assembly.RAST.CDS.1345

20. Xanthine ion-coupled transport, EC 2.A.40.-.-
   H+ [extracellular space] + XAN [extracellular space] <-> H+ [cytosol] + XAN [cytosol]
   Genes: bin50.fa_assembly.RAST.CDS.409_mRNA and bin50.fa_assembly.RAST.CDS.409

21. oligopeptide-transporting ATPase, EC 3.6.3.23
   H2O [cytosol] + ATP [cytosol] + Gly-Gln [extracellular space] -> ADP [cytosol] + Phosphate [cytosol] + H+ [cytosol] + Gly-Gln [cytosol]
   Genes: bin50.fa_assembly.RAST.CDS.1295_mRNA and bin50.fa_assembly.RAST.CDS.1298_mRNA and bin50.fa_assembly.RAST.CDS.1295 and bin50.fa_assembly.RAST.CDS.1298

22. ATP phosphohydrolase (vitamin B12-importing), EC 3.6.3.33
   H2O [cytosol] + ATP [cytosol] + Vitamin B12r [extracellular space] -> ADP [cytosol] + Phosphate [cytosol] + H+ [cytosol] + Vitamin B12r [cytosol]
   Genes: bin50.fa_assembly.RAST.CDS.1825 and bin50.fa_assembly.RAST.CDS.1825_mRNA

23. Gly-Try ABC transporters, EC 3.A.1.5.-
   H2O [cytosol] + ATP [cytosol] + Gly-Tyr [extracellular space] -> ADP [cytosol] + Phosphate [cytosol] + H+ [cytosol] + Gly-Tyr [cytosol]
   Genes: bin50.fa_assembly.RAST.CDS.1295_mRNA and bin50.fa_assembly.RAST.CDS.1298_mRNA and bin50.fa_assembly.RAST.CDS.1295 and bin50.fa_assembly.RAST.CDS.1298

24. Glycine betaine transport via proton symport, reversible, EC 2.A.1.6.-
   H+ [extracellular space] + BET [extracellular space] <-> H+ [cytosol] + BET [cytosol]
   Genes: bin50.fa_assembly.RAST.CDS.1655 and bin50.fa_assembly.RAST.CDS.1655_mRNA

25. L-methionine S-oxide transport via ABC system
   H2O [cytosol] + ATP [cytosol] + L-Methionine S-oxide [extracellular space] -> ADP [cytosol] + Phosphate [cytosol] + H+ [cytosol] + L-Methionine S-oxide [cytosol]
   Genes: bin50.fa_assembly.RAST.CDS.1977 and bin50.fa_assembly.RAST.CDS.1628 and bin50.fa_assembly.RAST.CDS.1979_mRNA and bin50.fa_assembly.RAST.CDS.1979 and bin50.fa_assembly.RAST.CDS.1628_mRNA and bin50.fa_assembly.RAST.CDS.1977_mRNA

26. oligopeptide-transporting ATPase, EC 3.6.3.23
   H2O [cytosol] + ATP [cytosol] + Ala-Leu [extracellular space] -> ADP [cytosol] + Phosphate [cytosol] + H+ [cytosol] + Ala-Leu [cytosol]
   Genes: bin50.fa_assembly.RAST.CDS.1295_mRNA and bin50.fa_assembly.RAST.CDS.1298_mRNA and bin50.fa_assembly.RAST.CDS.1295 and bin50.fa_assembly.RAST.CDS.1298

27. cysteate transport via ABC system
   H2O [cytosol] + ATP [cytosol] + L-Cysteate [extracellular space] -> ADP [cytosol] + Phosphate [cytosol] + H+ [cytosol] + L-Cysteate [cytosol]
   Genes: bin50.fa_assembly.RAST.CDS.4 and bin50.fa_assembly.RAST.CDS.4_mRNA

28. oligopeptide-transporting ATPase, EC 3.6.3.23
   H2O [cytosol] + ATP [cytosol] + gly-asp-L [extracellular space] -> ADP [cytosol] + Phosphate [cytosol] + H+ [cytosol] + gly-asp-L [cytosol]
   Genes: bin50.fa_assembly.RAST.CDS.1295_mRNA and bin50.fa_assembly.RAST.CDS.1298_mRNA and bin50.fa_assembly.RAST.CDS.1295 and bin50.fa_assembly.RAST.CDS.1298

29. phosphate transport in/out via three Na+ symporter, EC 2.A.58.-.-
   Phosphate [extracellular space] + 3 Na+ [extracellular space] -> Phosphate [cytosol] + 3 Na+ [cytosol]
   Genes: bin50.fa_assembly.RAST.CDS.1007 and bin50.fa_assembly.RAST.CDS.1007_mRNA

30. MOPS transport via ABC system
   H2O [cytosol] + ATP [cytosol] + MOPS [extracellular space] -> ADP [cytosol] + Phosphate [cytosol] + H+ [cytosol] + MOPS [cytosol]
   Genes: bin50.fa_assembly.RAST.CDS.4 and bin50.fa_assembly.RAST.CDS.4_mRNA

31. Dipeptide transport via ABC system (gly-pro-L), EC 3.A.1.5.-
   H2O [cytosol] + ATP [cytosol] + gly-pro-L [extracellular space] -> ADP [cytosol] + Phosphate [cytosol] + H+ [cytosol] + gly-pro-L [cytosol]
   Genes: bin50.fa_assembly.RAST.CDS.1295_mRNA and bin50.fa_assembly.RAST.CDS.1298_mRNA and bin50.fa_assembly.RAST.CDS.1295 and bin50.fa_assembly.RAST.CDS.1298

32. magnesium transport in/out via permease (no H+), EC 1.A.35.-.-
   Mg [cytosol] <-> Mg [extracellular space]
   Genes: bin50.fa_assembly.RAST.CDS.1326 and bin50.fa_assembly.RAST.CDS.1326_mRNA and bin50.fa_assembly.RAST.CDS.1807 and bin50.fa_assembly.RAST.CDS.1807_mRNA

33. Gly-Leu ABC transporters, EC 3.A.1.5.-
   H2O [cytosol] + ATP [cytosol] + Gly-Leu [extracellular space] -> ADP [cytosol] + Phosphate [cytosol] + H+ [cytosol] + Gly-Leu [cytosol]
   Genes: bin50.fa_assembly.RAST.CDS.1295_mRNA and bin50.fa_assembly.RAST.CDS.1298_mRNA and bin50.fa_assembly.RAST.CDS.1295 and bin50.fa_assembly.RAST.CDS.1298

34. Biotin ABC transporter
   H2O [cytosol] + ATP [cytosol] + BIOT [extracellular space] -> ADP [cytosol] + Phosphate [cytosol] + H+ [cytosol] + BIOT [cytosol]
   Genes: bin50.fa_assembly.RAST.CDS.397_mRNA and bin50.fa_assembly.RAST.CDS.397

35. Vitamin ABC transport
   H2O [cytosol] + ATP [cytosol] + Vitamin B12 [extracellular space] -> ADP [cytosol] + Phosphate [cytosol] + H+ [cytosol] + Vitamin B12 [cytosol]
   Genes: bin50.fa_assembly.RAST.CDS.1825 and bin50.fa_assembly.RAST.CDS.1825_mRNA

36. Dipeptide transport via ABC system (gly-glu)
   H2O [cytosol] + ATP [cytosol] + gly-glu-L [extracellular space] -> ADP [cytosol] + Phosphate [cytosol] + H+ [cytosol] + gly-glu-L [cytosol]
   Genes: bin50.fa_assembly.RAST.CDS.1295_mRNA and bin50.fa_assembly.RAST.CDS.1298_mRNA and bin50.fa_assembly.RAST.CDS.1295 and bin50.fa_assembly.RAST.CDS.1298

37. oligopeptide-transporting ATPase, EC 3.6.3.23
   H2O [cytosol] + ATP [cytosol] + Ala-Gln [extracellular space] -> ADP [cytosol] + Phosphate [cytosol] + H+ [cytosol] + Ala-Gln [cytosol]
   Genes: bin50.fa_assembly.RAST.CDS.1295_mRNA and bin50.fa_assembly.RAST.CDS.1298_mRNA and bin50.fa_assembly.RAST.CDS.1295 and bin50.fa_assembly.RAST.CDS.1298

38. Dipeptide transport via ABC system (met-ala), EC 3.A.1.5.-
   H2O [cytosol] + ATP [cytosol] + met-L-ala-L [extracellular space] -> ADP [cytosol] + Phosphate [cytosol] + H+ [cytosol] + met-L-ala-L [cytosol]
   Genes: bin50.fa_assembly.RAST.CDS.1295_mRNA and bin50.fa_assembly.RAST.CDS.1298_mRNA and bin50.fa_assembly.RAST.CDS.1295 and bin50.fa_assembly.RAST.CDS.1298

39. nonpolar-amino-acid-transporting ATPase, EC 3.6.3.22
   H2O [cytosol] + ATP [cytosol] + L-Valine [extracellular space] -> ADP [cytosol] + Phosphate [cytosol] + H+ [cytosol] + L-Valine [cytosol]
   Genes: bin50.fa_assembly.RAST.CDS.826_mRNA and bin50.fa_assembly.RAST.CDS.815 and bin50.fa_assembly.RAST.CDS.422 and bin50.fa_assembly.RAST.CDS.826 and bin50.fa_assembly.RAST.CDS.816 and bin50.fa_assembly.RAST.CDS.827_mRNA and bin50.fa_assembly.RAST.CDS.420 and bin50.fa_assembly.RAST.CDS.422_mRNA and bin50.fa_assembly.RAST.CDS.812 and bin50.fa_assembly.RAST.CDS.420_mRNA and bin50.fa_assembly.RAST.CDS.814_mRNA and bin50.fa_assembly.RAST.CDS.816_mRNA and bin50.fa_assembly.RAST.CDS.828 and bin50.fa_assembly.RAST.CDS.1031 and bin50.fa_assembly.RAST.CDS.812_mRNA and bin50.fa_assembly.RAST.CDS.815_mRNA and bin50.fa_assembly.RAST.CDS.421 and bin50.fa_assembly.RAST.CDS.829_mRNA and bin50.fa_assembly.RAST.CDS.813_mRNA and bin50.fa_assembly.RAST.CDS.829 and bin50.fa_assembly.RAST.CDS.813 and bin50.fa_assembly.RAST.CDS.814 and bin50.fa_assembly.RAST.CDS.421_mRNA and bin50.fa_assembly.RAST.CDS.1031_mRNA and bin50.fa_assembly.RAST.CDS.827 and bin50.fa_assembly.RAST.CDS.828_mRNA

40. Dipeptide transport via ABC system (gly-asn), EC 3.A.1.5.-
   H2O [cytosol] + ATP [cytosol] + gly-asn-L [extracellular space] -> ADP [cytosol] + Phosphate [cytosol] + H+ [cytosol] + gly-asn-L [cytosol]
   Genes: bin50.fa_assembly.RAST.CDS.1295_mRNA and bin50.fa_assembly.RAST.CDS.1298_mRNA and bin50.fa_assembly.RAST.CDS.1295 and bin50.fa_assembly.RAST.CDS.1298

41. oligopeptide-transporting ATPase, EC 3.6.3.23
   H2O [cytosol] + ATP [cytosol] + Ala-His [extracellular space] -> ADP [cytosol] + Phosphate [cytosol] + H+ [cytosol] + Ala-His [cytosol]
   Genes: bin50.fa_assembly.RAST.CDS.1295_mRNA and bin50.fa_assembly.RAST.CDS.1298_mRNA and bin50.fa_assembly.RAST.CDS.1295 and bin50.fa_assembly.RAST.CDS.1298

42. TRANS-RXN-213.ce
   Formate [cytosol] + Oxalate [extracellular space] <-> Formate [extracellular space] + Oxalate [cytosol]
   Genes: bin50.fa_assembly.RAST.CDS.1657 and bin50.fa_assembly.RAST.CDS.1657_mRNA

43. Zn2+:proton symport
   Zn2+ [extracellular space] + H+ [extracellular space] <-> Zn2+ [cytosol] + H+ [cytosol]
   Genes: bin50.fa_assembly.RAST.CDS.1639_mRNA and bin50.fa_assembly.RAST.CDS.1639

44. Tetrathionate transport in via proton symport
   H+ [extracellular space] + Tetrathionate [extracellular space] <-> H+ [cytosol] + Tetrathionate [cytosol]

45. ATP phosphohydrolase (ferric-ion-transporting), EC 3.6.3.30
   H2O [cytosol] + ATP [cytosol] + fe3 [extracellular space] -> ADP [cytosol] + Phosphate [cytosol] + H+ [cytosol] + fe3 [cytosol]

46. D-lactate transport via proton symport (periplasm)
   H+ [extracellular space] + D-Lactate [extracellular space] <-> H+ [cytosol] + D-Lactate [cytosol]

47. AMP transport in/out via proton symport
   AMP [extracellular space] + H+ [extracellular space] -> AMP [cytosol] + H+ [cytosol]

48. calcium transport in/out via proton antiporter, EC 2.A.19.-.-
   Ca2+ [extracellular space] + H+ [cytosol] -> Ca2+ [cytosol] + H+ [extracellular space]

49. riboflavin transport in via proton symport
   H+ [extracellular space] + Riboflavin [extracellular space] -> H+ [cytosol] + Riboflavin [cytosol]

50. L-tryptophan transport in via proton symport, EC 2.A.3.1.-
   L-Tryptophan [extracellular space] + H+ [extracellular space] -> L-Tryptophan [cytosol] + H+ [cytosol]

51. manganese transport in via proton symport, EC 2.A.55.-.-
   Mn2+ [extracellular space] + H+ [extracellular space] -> Mn2+ [cytosol] + H+ [cytosol]

52. sulfate transport in via proton symport, EC 2.A.53.-.-
   Sulfate [extracellular space] + H+ [extracellular space] -> Sulfate [cytosol] + H+ [cytosol]

53. folate transport via proton simport
   H+ [extracellular space] + Folate [extracellular space] -> H+ [cytosol] + Folate [cytosol]